Lactobacillus acetotolerans strain UBA4926 (Tjmoutinho/Lactobacillus): Amino sugar and nucleotide sugar metabolism
Organism: Lactobacillus acetotolerans
11 reactions and 7 genes.
The model file names no subsystems; reactions are grouped by the subsystem or pathway that their identifiers have in BiGG, VMH, KEGG or MetaCyc, so a group may be only a fragment of its pathway.

1. CDP-3,6-dideoxy-D-glucose 2-epimerase, EC 5.1.3.10
   CDPparatose ⇌ CDPtyvelose  (cytosol)
   Genes: 1600_._14_._peg_._509

2. N-Acetyl-D-glucosamine-6-phosphate amidohydrolase, EC 3.5.1.25
   H2O + N-Acetyl-D-glucosamine 6-phosphate ⇌ Acetate + D-Glucosamine phosphate  (cytosol)
   Genes: 1600_._14_._peg_._771

3. D-glucosamine-6-phosphate aminohydrolase (ketol isomerizing), EC 3.5.99.6
   H2O + D-Glucosamine phosphate → NH3 + D-fructose-6-phosphate  (cytosol)
   Genes: 1600_._14_._peg_._793

4. D-Glucosamine 1-phosphate 1,6-phosphomutase, EC 5.4.2.10
   D-Glucosamine1-phosphate ⇌ D-Glucosamine phosphate  (cytosol)
   Genes: 1600_._14_._peg_._1112

5. UDP-N-acetylmuramate:NADP+ oxidoreductase, EC 1.1.1.158, 1.3.1.98
   NADP + UDP-MurNAc ⇌ NADPH + H+ + UDP-N-acetylglucosamine enolpyruvate  (cytosol)
   Genes: 1600_._14_._peg_._1108

6. Phosphoenolpyruvate:UDP-N-acetyl-D-glucosamine 1-carboxyvinyl-transferase, EC 2.5.1.7
   UDP-N-acetylglucosamine + Phosphoenolpyruvate ⇌ Phosphate + UDP-N-acetylglucosamine enolpyruvate  (cytosol)
   Genes: 1600_._14_._peg_._251

7. Acetyl-CoA:D-glucosamine-1-phosphate N-acetyltransferase, EC 2.3.1.157
   Acetyl-CoA + D-Glucosamine1-phosphate → CoA + H+ + N-Acetyl-D-glucosamine1-phosphate  (cytosol)
   Genes: 1600_._14_._peg_._748 and 1600_._14_._peg_._748

8. UTP:N-acetyl-alpha-D-glucosamine-1-phosphate uridylyltransferase, EC 2.7.7.23
   UTP + N-Acetyl-D-glucosamine1-phosphate ⇌ PPi + UDP-N-acetylglucosamine  (cytosol)
   Genes: 1600_._14_._peg_._748 and 1600_._14_._peg_._748

9. UDP-N-acetyl-D-glucosamine 2-epimerase, EC 3.2.1.183, 5.1.3.14
   H2O + UDP-N-acetylglucosamine → UDP + N-Acetyl-D-mannosamine  (cytosol)
   Genes: 1600_._14_._peg_._509

10. UDP-N-acetyl-D-glucosamine 2-epimerase, EC 5.1.3.14
   UDP-N-acetylglucosamine ⇌ UDP-N-acetyl-D-mannosamine  (cytosol)
   Genes: 1600_._14_._peg_._509

11. UDP-N-acetyl-D-glucosamine 4-epimerase, EC 5.1.3.2, 5.1.3.7
   UDP-N-acetylglucosamine → UDP-N-acetyl-D-galactosamine  (cytosol)